colanic acid building blocks biosynthesis in an organism or community that the file does not name
Subsystem of Soybean_GSMM (LucianaMartins26/DielModels), a genome-scale metabolic model of an organism or community that the file does not name. It holds 9 reactions and 58 genes.
The model file names no subsystems; reactions are grouped by the subsystem or pathway that their identifiers have in BiGG, VMH, KEGG or MetaCyc, so a group may be only a fragment of its pathway.

1. D-mannose-6-phosphate aldose-ketose-isomerase (MANNPISOM-RXN_c)
   α-D-mannose 6-phosphate <=> β-D-fructofuranose 6-phosphate  (cytosol)
   Genes: GN7V-44271 or GN7V-50314 or GN7V-50721 or GN7V-62188

2. D-Mannose 6-phosphate 1,6-phosphomutase (PHOSMANMUT-RXN_c)
   α-D-mannose 6-phosphate => α-D-mannose 1-phosphate  (cytosol)
   Genes: GN7V-42682 or GN7V-54652 or GN7V-42395 or GN7V-60768 or GN7V-63967

3. GTP:alpha-D-mannose-1-phosphate guanylyltransferase (2.7.7.13-RXN_c)
   GTP + α-D-mannose 1-phosphate + H+ => GDP-α-D-mannose + diphosphate  (cytosol)
   Genes: GN7V-42597 or GN7V-46438 or GN7V-47333 or GN7V-51872 or GN7V-54288 or GN7V-60421 or GN7V-60462 or GN7V-63757 or GN7V-64368

4. GDPmannose 4,6-hydro-lyase (GDPMANDEHYDRA-RXN_c)
   GDP-α-D-mannose => GDP-4-dehydro-α-D-rhamnose + H2O  (cytosol)
   Genes: GN7V-42885 or GN7V-49966

5. UDPglucose:NAD+ oxidoreductase (UGD-RXN_c)
   UDP-α-D-glucose + 2 NAD + H2O => 2 NADH + 3 H+ + UDP-α-D-glucuronate  (cytosol)
   Genes: GN7V-43260 or GN7V-43574 or GN7V-44081 or GN7V-44993 or GN7V-48422 or GN7V-51057 or GN7V-56065 or GN7V-56393 or GN7V-58857 or GN7V-61925

6. UTP:alpha-D-glucose-1-phosphate uridylyltransferase (GLUC1PURIDYLTRANS-RXN_c)
   α-D-glucose 1-phosphate + H+ + UTP <=> UDP-α-D-glucose + diphosphate  (cytosol)
   Genes: GN7V-64723 or GN7V-65436 or GN7V-65589 or GN7V-65596 or GN7V-66439 or GN7V-40817 or GN7V-45228 or GN7V-45456 or GN7V-47282 or GN7V-49374 or GN7V-50179 or GN7V-58655 or GN7V-58921 or GN7V-61156

7. UDPglucose 4-epimerase (UDPGLUCEPIM-RXN_c)
   UDP-α-D-glucose <=> UDP-α-D-galactose  (cytosol)
   Genes: GN7V-56430 or GN7V-58897 or GN7V-45419 or GN7V-45421 or GN7V-48594 or GN7V-49454 or GN7V-50619 or GN7V-53848 or GN7V-55110 or GN7V-55652 or GN7V-55682 or GN7V-56988

8. alpha-D-Glucose 1-phosphate 1,6-phosphomutase (PHOSPHOGLUCMUT-RXN_c)
   α-D-glucose 1-phosphate <=> β-D-glucose 6-phosphate  (cytosol)
   Genes: GN7V-50206 or GN7V-55679

9. alpha-D-Glucose 1-phosphate 1,6-phosphomutase (PHOSPHOGLUCMUT-RXN_p)
   α-D-glucose 1-phosphate <=> β-D-glucose 6-phosphate  (compartment p)
   Genes: GN7V-50206 or GN7V-55679